Propanoate metabolism in Cutibacterium acnes HL097PA1
Subsystem of AGORA2 Cutibacterium acnes HL097PA1, a genome-scale metabolic model of Cutibacterium acnes HL097PA1, version 2.01. It holds 10 reactions and 15 genes.

1. 2-Hydroxybutyrate:NAD+ Oxidoreductase (2HBO), EC 1.1.1.27
   2-Hydroxybutyrate + NAD+ ⇌ 2-Oxobutanoate + H+ + NADH  (cytosol)
   Genes: WP_002523841.1 or HMPREF9344_RS05145 or HMPREF9344_RS02370 or HMPREF9344_RS09220

2. Acetoacetyl Coenzyme A:Acetate Coa-Transferase (AACOAT), EC 6.2.1.16
   Acetoacetate + ATP + CoA → Acetoacetyl-CoA + AMP + Diphosphate  (cytosol)
   Genes: (HMPREF9344_RS09905 or HMPREF9344_RS09605 or HMPREF9344_RS06645) and unknown gene

3. ATP:branched-chain-fatty-acid 1-phosphotransferase (BFAPT)
   ATP + H+ + Isobutyrate, 2-Methylpropanoate ⇌ 2-Methylpropanoyl phosphate + ADP  (cytosol)
   Genes: WP_002522618.1

4. Methylmalonyl-CoA mutase (MMM2r), EC 5.4.99.2
   Succinyl-CoA ⇌ (R)-methylmalonyl-CoA(5-)  (cytosol)
   Genes: HMPREF9344_RS03605 or WP_002523626.1

5. methylmalonyl-CoA epimerase (MME), EC 5.1.99.1
   (R)-methylmalonyl-CoA(5-) ⇌ (S)-methylmalonyl-CoA(5-)  (cytosol)
   Genes: WP_002513611.1

6. S 2 Methyl 3 oxopropanoyl CoA pyruvate carboxyltransferase (PYRCT)
   (S)-methylmalonyl-CoA(5-) + Pyruvate ⇌ Oxaloacetate + Propanoyl-CoA  (cytosol)

7. Phosphate acetyltransferase (PTA2), EC 2.3.1.8
   phosphate + Propanoyl-CoA → CoA + Propanoyl phosphate  (cytosol)

8. Propionate kinase (PPAKr), EC 2.7.2.1
   ADP + Propanoyl phosphate ⇌ ATP + Propionate  (cytosol)

9. Acetate Coenzyme A Ligase (ADP-Forming) (ACCOAL), EC 6.2.1.13
   ATP + CoA + Propionate → ADP + phosphate + Propanoyl-CoA  (cytosol)
   Genes: unknown gene and (HMPREF9344_RS02270 or HMPREF9344_RS02260)

10. 3-Oxopropanoate:NADP+ oxidoreductase (decarboxylating, CoA-acetylating) (MMSAD5)
   CoA + 3-oxopropanoate + NADP+ ⇌ H+ + Malonyl-CoA + NADPH  (cytosol)
   Genes: HMPREF9344_RS07810 or WP_002523027.1